Glycerophospholipid metabolism in an organism or community that the file does not name
Subsystem of NceranaePA08_1199 (maureencarey/paradigm), a genome-scale metabolic model of an organism or community that the file does not name. It holds 33 reactions and 9 genes.
The model file names no subsystems; reactions are grouped by the subsystem or pathway that their identifiers have in BiGG, VMH, KEGG or MetaCyc, so a group may be only a fragment of its pathway.

- CTP + H+ + 1,2-dihexadec-9-enoyl-sn-glycerol 3-phosphate → CDP-1,2-dihexadec-9-enoylglycerol + Diphosphate in the cytosol. CDP-diacylglycerol synthetase (n-C16:1) (EC 2.7.7.41), encoded by AAJ76_1500017701-t41_1-p1. MetaNetX MNXR97159.
- CTP + 3 H+ + 1-(9Z)-octadecenoyl,2-hexadecanoyl-sn-glycerol 3-phosphate → CDP-1-(11Z)-octadecenoyl,2-hexadecanoyl-sn-glycerol + Diphosphate in the cytosol. CDP-diacylglycerol synthetase (18:1(9Z)/16:0), encoded by AAJ76_1500017701-t41_1-p1. MetaNetX MNXR96549.
- CDP-1-(11Z)-octadecenoyl,2-hexadecanoyl-sn-glycerol + Myo-Inositol → CMP + 2 H+ + 1-Phosphatidyl-D-myo-inositol (1-(9Z)-octadecenoyl,2-hexadecanoyl, 18:1(9Z)/16:0) in the cytosol. CDP-diacylglycerol: myo-inositol 3-phosphatidyltransferase (18:1(9Z)/16:0), encoded by AAJ76_300050093-t41_1-p1. MetaNetX MNXR96526.
- 1-Acyl-sn-glycero-3-phosphoethanolamine (n-C18:0) + H2O → Sn-Glycero-3-phosphoethanolamine + H+ + Octadecanoate (n-C18:0) in the cytosol. Lysophospholipase (18:0), encoded by AAJ76_3100020143-t41_1-p1. MetaNetX MNXR101153.
- 1-Acyl-sn-glycero-3-phosphoethanolamine (18:1(9Z)) + H2O → Sn-Glycero-3-phosphoethanolamine + H+ + Octadecenoate (18:1(9Z)) in the cytosol. Lysophospholipase (18:1(9Z)), encoded by AAJ76_3100020143-t41_1-p1. MetaNetX MNXR101198.
- CTP + H+ + 1,2-dihexadecanoyl-sn-glycerol 3-phosphate → CDP-1,2-dihexadecanoylglycerol + Diphosphate in the cytosol. CDP-diacylglycerol synthetase (n-C16:0) (EC 2.7.7.41), encoded by AAJ76_1500017701-t41_1-p1. MetaNetX MNXR97157.
- CTP + Ethanolamine phosphate + H+ → CDPethanolamine + Diphosphate in the cytosol. Phosphoethanolamine cytidyltransferase (EC 2.7.7.14), encoded by AAJ76_4900031547-t41_1-p1. Rhea 24595, 24594; KEGG R02038; MetaNetX MNXR102498.
- 1,2-Diacyl-sn-glycerol (1-octadecanoyl,2-(9Z)-octadecenoyl, 18:0/18:1(9Z)) + CDPethanolamine → CMP + H+ + Phosphatidylethanolamine (18:0/18:1(9Z)) in the cytosol. CDP-ethanolamine: diacylglycerol ethanolamine phosphotransferase (18:0/18:1(9Z)), encoded by AAJ76_100033851-t41_1-p1. MetaNetX MNXR97970.
- H2O + Phosphatidylethanolamine (18:0/18:1(9Z)) → Ethanolamine + H+ + 1-octadecanoyl,2-(9Z)-octadecenoyl-sn-glycerol 3-phosphate in the cytosol. Phospholipase D (18:0/18:1(9Z)), no gene assigned. MetaNetX MNXR103025.
- 1,2-Diacyl-sn-glycerol (1-(11Z)-octadecenoyl,2-(9Z)-octadecenoyl, 18:1(11Z)/18:1(9Z)) + CDPethanolamine → CMP + H+ + Phosphatidylethanolamine (18:1(11Z)/18:1(9Z)) in the cytosol. CDP-ethanolamine: diacylglycerol ethanolamine phosphotransferase (18:1(11Z)/18:1(9Z)), encoded by AAJ76_100033851-t41_1-p1. MetaNetX MNXR97971.
- 1,2-Diacyl-sn-glycerol (1,2-di-(9Z)-octadecenoyl, 18:1(9Z)/18:1(9Z)) + CDPethanolamine → CMP + H+ + Phosphatidylethanolamine (18:1(9Z)/18:1(9Z)) in the cytosol. CDP-ethanolamine: diacylglycerol ethanolamine phosphotransferase (18:1(9Z)/18:1(9Z)), encoded by AAJ76_100033851-t41_1-p1. MetaNetX MNXR97972.
- CTP + H+ + 1,2-ditetradecanoyl-sn-glycerol 3-phosphate → CDP-1,2-ditetradecanoylglycerol + Diphosphate in the cytosol. CDP-diacylglycerol synthetase (n-C14:0) (EC 2.7.7.41), encoded by AAJ76_1500017701-t41_1-p1. MetaNetX MNXR97155.
- Choline phosphate + CTP + H+ → CDPcholine + Diphosphate in the cytosol. Choline phosphate cytididyltransferase (EC 2.7.7.15), encoded by AAJ76_3000017096-t41_1-p1. Rhea 18999, 19000; KEGG R01890; MetaNetX MNXR96686.
- CTP + 3 H+ + 1-(11Z)-octadecenoyl,2-hexadecanoyl-sn-glycerol 3-phosphate → CDP-1-(9Z)-octadecenoyl,2-hexadecanoyl-sn-glycerol + Diphosphate in the cytosol. CDP-diacylglycerol synthetase (18:1(11Z)/16:0), encoded by AAJ76_1500017701-t41_1-p1. MetaNetX MNXR96548.
- CDP-1-(9Z)-octadecenoyl,2-hexadecanoyl-sn-glycerol + Myo-Inositol → CMP + 2 H+ + 1-Phosphatidyl-D-myo-inositol (1-(11Z)-octadecenoyl,2-hexadecanoyl, 18:1(11Z)/16:0) in the cytosol. CDP-diacylglycerol: myo-inositol 3-phosphatidyltransferase (18:1(11Z)/16:0), encoded by AAJ76_300050093-t41_1-p1. MetaNetX MNXR96525.
- 1-Acyl-sn-glycero-3-phosphoethanolamine (18:1(11Z)) + H2O → Sn-Glycero-3-phosphoethanolamine + H+ + Octadecenoate (n-C18:1) in the cytosol. Lysophospholipase (18:1(11Z)), encoded by AAJ76_3100020143-t41_1-p1. MetaNetX MNXR101197.
- 1-Acyl-sn-glycero-3-phosphoethanolamine (18:2(9Z,12Z)) + H2O → Sn-Glycero-3-phosphoethanolamine + H+ + Linoleic acid (all cis C18:2) n-6 in the cytosol. Lysophospholipase (18:2(9Z,12Z)), encoded by AAJ76_3100020143-t41_1-p1. MetaNetX MNXR101199.
- CTP + H+ + 1,2-dioctadecanoyl-sn-glycerol 3-phosphate → CDP-1,2-dioctadecanoylglycerol + Diphosphate in the cytosol. CDP-diacylglycerol synthetase (n-C18:0) (EC 2.7.7.41), encoded by AAJ76_1500017701-t41_1-p1. MetaNetX MNXR97160.
- Sn-Glycero-3-phosphocholine + H2O → Choline + Glycerol 3-phosphate + H+ in the cytosol. Glycerophosphodiester phosphodiesterase (Glycerophosphocholine) (EC 3.1.4.46, 3.1.4.2), encoded by AAJ76_1600016664-t41_1-p1. Rhea 16061, 16063; KEGG R01030; MetaNetX MNXR100410.
- Glycerol 3-phosphate + Menaquinone 7 → Dihydroxyacetone phosphate + Menaquinol 7 in the cytosol. Glycerol 3 phosphate dehydrogenase  menaquinone 7, encoded by AAJ76_700021646-t41_1-p1. MetaNetX MNXR99879.
- Dihydroxyacetone phosphate + H+ + NADH → Glycerol 3-phosphate + NAD+ in the cytosol. Glycerol 3 phosphate dehydrogenase  NAD (EC 1.1.1.94, 1.1.1.8), encoded by AAJ76_970003126-t41_1-p1. Rhea 11095, 11092; KEGG R00842; MetaNetX MNXR99876.
- 1 2 Diacyl sn glycerol ditetradec 7 enoyl n C141 + ATP → ADP + H+ + 1,2-ditetradec-7-enoyl-sn-glycerol 3-phosphate in the cytosol. Diacylglycerol kinase (n-C14:1), no gene assigned. MetaNetX MNXR97093.
- CTP + H+ + 1,2-ditetradec-7-enoyl-sn-glycerol 3-phosphate → CDP-1,2-ditetradec-7-enoylglycerol + Diphosphate in the cytosol. CDP-diacylglycerol synthetase (n-C14:1) (EC 2.7.7.41), encoded by AAJ76_1500017701-t41_1-p1. MetaNetX MNXR97156.
- CDP-1,2-ditetradec-7-enoylglycerol + L-Serine → CMP + H+ + Phosphatidylserine (ditetradec-7-enoyl, n-C14:1) in the cytosol. Phosphatidylserine syntase (n-C14:1), no gene assigned. MetaNetX MNXR103268.
- H+ + Phosphatidylserine (ditetradec-7-enoyl, n-C14:1) → CO2 + Phosphatidylethanolamine (ditetradec-7-enoyl, n-C14:1) in the cytosol. Phosphatidylserine decarboxylase (n-C14:1), no gene assigned. MetaNetX MNXR103231.
- 1 2 Diacyl sn glycerol dioctadec 11 enoyl n C181 + ATP → ADP + H+ + 1,2-dioctadec-11-enoyl-sn-glycerol 3-phosphate in the cytosol. Diacylglycerol kinase (n-C18:1), no gene assigned. MetaNetX MNXR97100.
- CTP + H+ + 1,2-dioctadec-11-enoyl-sn-glycerol 3-phosphate → CDP-1,2-dioctadec-11-enoylglycerol + Diphosphate in the cytosol. CDP-diacylglycerol synthetase (n-C18:1) (EC 2.7.7.41), encoded by AAJ76_1500017701-t41_1-p1. MetaNetX MNXR97161.
- CDP-1,2-dioctadec-11-enoylglycerol + L-Serine → CMP + H+ + Phosphatidylserine (dioctadec-11-enoyl, n-C18:1) in the cytosol. Phosphatidylserine syntase (n-C18:1) (EC 2.7.8.8), no gene assigned. MetaNetX MNXR103272.
- H+ + Phosphatidylserine (dioctadec-11-enoyl, n-C18:1) → CO2 + Phosphatidylethanolamine (dioctadec-11-enoyl, n-C18:1) in the cytosol. Phosphatidylserine decarboxylase (n-C18:1) (EC 4.1.1.65), no gene assigned. MetaNetX MNXR103235.
- 1 2 Diacyl sn glycerol didodecanoyl n C120 + ATP → ADP + H+ + 1,2-didodecanoyl-sn-glycerol 3-phosphate in the cytosol. Diacylglycerol kinase (n-C12:0), no gene assigned. MetaNetX MNXR97091.
- CTP + H+ + 1,2-didodecanoyl-sn-glycerol 3-phosphate → CDP-1,2-didodecanoylglycerol + Diphosphate in the cytosol. CDP-diacylglycerol synthetase (n-C12:0) (EC 2.7.7.41), encoded by AAJ76_1500017701-t41_1-p1. MetaNetX MNXR97154.
- CDP-1,2-didodecanoylglycerol + L-Serine → CMP + H+ + Phosphatidylserine (didodecanoyl, n-C12:0) in the cytosol. Phosphatidylserine syntase (n-C12:0) (EC 2.7.8.8), no gene assigned. MetaNetX MNXR103266.
- H+ + Phosphatidylserine (didodecanoyl, n-C12:0) → CO2 + Phosphatidylethanolamine (didodecanoyl, n-C12:0) in the cytosol. Phosphatidylserine decarboxylase (n-C12:0) (EC 4.1.1.65), no gene assigned. MetaNetX MNXR103229.

Genes: AAJ76_1500017701-t41_1-p1, AAJ76_300050093-t41_1-p1, AAJ76_100033851-t41_1-p1, AAJ76_3100020143-t41_1-p1, AAJ76_700021646-t41_1-p1, AAJ76_4900031547-t41_1-p1, AAJ76_3000017096-t41_1-p1, AAJ76_970003126-t41_1-p1, AAJ76_1600016664-t41_1-p1